A KEGG organism pathway
Organism: Francisella philomiragia O#319-029 (Prokaryotes > Bacteria > other Gammaproteobacteria > Francisella)
Genes are placed on KEGG's reference pathway by orthology. The organism may not use every step.

Reactions
  Succinate + Quinone => Fumarate + Hydroquinone. Quinone + Succinate <=> Hydroquinone + Fumarate (R02164, EC 1.3.5.1). Catalysed by succinate dehydrogenase flavoprotein subunit: sdhA (BF30_1202); succinate dehydrogenase iron-sulfur subunit: BF30_1203; succinate dehydrogenase cytochrome b subunit: sdhC (BF30_1200); succinate dehydrogenase membrane anchor subunit: sdhD (BF30_1201).
  Ubiquinone + NADH + H+ => Ubiquinol + NAD+. Ubiquinone + NADH + H+ + 4 H+ <=> Ubiquinol + NAD+ + 4 H+ (R11945, EC 7.1.1.2). Catalysed by NADH-quinone oxidoreductase subunit A: BF30_1158; NADH-quinone oxidoreductase subunit B: BF30_1159; NADH-quinone oxidoreductase subunit C: nuoC (BF30_1160); NADH-quinone oxidoreductase subunit D: nuoD (BF30_1161); NADH-quinone oxidoreductase subunit E: nuoE (BF30_1162); NADH-quinone oxidoreductase subunit F: nuoF (BF30_1163); NADH-quinone oxidoreductase subunit G: nuoG (BF30_1164); NADH-quinone oxidoreductase subunit H: BF30_1165; NADH-quinone oxidoreductase subunit I: BF30_1166; NADH-quinone oxidoreductase subunit J: BF30_1167; NADH-quinone oxidoreductase subunit K: BF30_1168; NADH-quinone oxidoreductase subunit L: BF30_1169; NADH-quinone oxidoreductase subunit M: BF30_1170; NADH-quinone oxidoreductase subunit N: BF30_1171.

Other genes on the map
  BF30_835: bacterial Cytochrome Ubiquinol Oxidase family protein [K00425; EC 7.1.1.7]
  BF30_1234: bacterial Cytochrome Ubiquinol Oxidase family protein [K00425; EC 7.1.1.7]
  cydB (BF30_836): cytochrome d ubiquinol oxidase, subunit II [K00426; EC 7.1.1.7]
  BF30_1233: cytochrome oxidase subunit II family protein [K00426; EC 7.1.1.7]
  atpA (BF30_1190): ATP synthase F1, alpha subunit [K02111; EC 7.1.2.2, 7.2.2.1]
  atpD (BF30_1192): ATP synthase F1, beta subunit [K02112; EC 7.1.2.2, 7.2.2.1]
  atpG (BF30_1191): ATP synthase F1, gamma subunit [K02115]
  atpH (BF30_1189): ATP synthase F1, delta subunit [K02113]
  atpC (BF30_1193): ATP synthase F1, epsilon subunit [K02114]
  atpB (BF30_1186): ATP synthase F0, A subunit [K02108]
  atpF (BF30_1188): ATP synthase F0, B subunit [K02109]
  atpE (BF30_1187): ATP synthase F0, C subunit [K02110]
  BF30_352: hypothetical protein [K02107]
  ppa (BF30_1987): inorganic pyrophosphatase [K01507; EC 3.6.1.1]
  ppk2 (BF30_1450): polyphosphate kinase 2 [K22468; EC 2.7.4.34]

Name of this pathway: Oxidative phosphorylation - Francisella philomiragia O#319-029
KEGG pathway fpi00190
Class: Metabolism > Energy metabolism

Modules complete in this genome
  NADH:quinone oxidoreductase, prokaryotes (M00144)
  Succinate dehydrogenase, prokaryotes (M00149)
  F-type ATPase, prokaryotes and chloroplasts (M00157)
